putrescine degradation III in an organism or community that the file does not name
Subsystem of filtered-Reactions.tbl (DriesClose/Validation-PaRMMoSaHN), a genome-scale metabolic model of an organism or community that the file does not name. It holds 47 reactions and 5 genes.

1. 2,5-dioxopentanoate:NADP+ 5-oxidoreductase (rxn00196_c0), EC 1.2.1.3, 1.1.1.70
   H2O + NADP + 2,5-Dioxopentanoate ⇌ 2 H+ + 2-Oxoglutarate + NADPH  (cytosol)
   Genes: KDHFCO_12640
   KEGG R00264; MetaNetX MNXR106443

2. Acetaldehyde:NAD+ oxidoreductase (rxn00506_c0), EC 1.2.1.3, 1.1.1.70
   H2O + NAD + Acetaldehyde → 2 H+ + NADH + Acetate  (cytosol)
   Genes: KDHFCO_12640
   KEGG R00710; MetaNetX MNXR95749

3. 3-aminopropanal:NAD+ oxidoreductase (rxn00653_c0), EC 1.2.1.3, 1.1.1.70
   2 H+ + NADH + beta-Alanine ⇌ H2O + NAD + 3-Aminopropanal  (cytosol)
   Genes: KDHFCO_12640
   KEGG R00904; MetaNetX MNXR95748

4. acetyl-CoA:putrescine N-acetyltransferase (rxn00855_c0), EC 2.3.1.57
   Acetyl-CoA + Putrescine → H+ + CoA + N-Acetylputrescine  (cytosol)
   Genes: KDHFCO_04605
   KEGG R01154; MetaNetX MNXR103335

5. N-Acetylputrescine:oxygen oxidoreductase(deaminating)(flavin-containing) (rxn02826_c0), EC 1.4.3.4, 1.4.3.9
   H2O + O2 + N-Acetylputrescine → NH3 + H2O2 + N4-Acetylaminobutanal  (cytosol)
   Genes: KDHFCO_01180 or KDHFCO_08345 or KDHFCO_08350
   KEGG R04025; MetaNetX MNXR95900

6. N4-Acetylaminobutanal:NAD+ oxidoreductase (rxn03423_c0), EC 1.2.1.3, 1.1.1.70
   H2O + NAD + N4-Acetylaminobutanal ⇌ 2 H+ + NADH + 4-Acetamidobutanoate  (cytosol)
   Genes: KDHFCO_12640
   KEGG R05050; MetaNetX MNXR101805

7. D-Glyceraldehyde:NAD+ oxidoreductase (rxn01286_c0), EC 1.2.1.3, 1.1.1.70
   H2O + NAD + D-Glyceraldehyde → 2 H+ + NADH + Glycerate  (cytosol)
   Genes: KDHFCO_12640
   KEGG R01752; MetaNetX MNXR100310

8. 4-Aminobutyraldehyde:NAD+ oxidoreductase (rxn01459_c0), EC 1.2.1.3, 1.1.1.70
   H2O + NADP + 4-Aminobutanal → 2 H+ + NADPH + GABA  (cytosol)
   Genes: KDHFCO_12640
   KEGG R01986; MetaNetX MNXR94991

9. Tryptamine:oxygen oxidoreductase(deaminating)(flavin-containing) (rxn01564_c0), EC 1.4.3.4, 1.4.3.9
   H2O + O2 + Tryptamine → NH3 + H2O2 + Indoleacetaldehyde  (cytosol)
   Genes: KDHFCO_01180 or KDHFCO_08345 or KDHFCO_08350
   KEGG R02173; MetaNetX MNXR104952

10. Indole-3-acetaldehyde:NAD+ oxidoreductase (rxn01937_c0), EC 1.2.1.3, 1.1.1.70
   H2O + NAD + Indoleacetaldehyde ⇌ 2 H+ + NADH + Indoleacetate  (cytosol)
   Genes: KDHFCO_12640
   KEGG R02678; MetaNetX MNXR95744

11. Tyramine:oxygen oxidoreductase(deaminating)(flavin-containing) (rxn01715_c0), EC 1.4.3.4, 1.4.3.9
   H2O + O2 + Tyramine → NH3 + H2O2 + 4-Hydroxyphenylacetaldehyde  (cytosol)
   Genes: KDHFCO_01180 or KDHFCO_08345 or KDHFCO_08350
   KEGG R02382; MetaNetX MNXR104996

12. Aminoacetone:oxygen oxidoreductase(deaminating)(flavin-containing) (rxn01833_c0), EC 1.4.3.4, 1.4.3.9
   H2O + O2 + Aminoacetone → NH3 + H2O2 + 2-Oxopropanal  (cytosol)
   Genes: KDHFCO_01180 or KDHFCO_08345 or KDHFCO_08350
   KEGG R02529; MetaNetX MNXR95149

13. ALDEHYDE DEHYDROGENASE (rxn38862_c0), EC 1.2.1.3, 1.1.1.70
   H2O + NAD + 2-Oxopropanal → 2 H+ + Pyruvate + NADH  (cytosol)
   Genes: KDHFCO_12640

14. 4-[(1R)-2-Amino-1-hydroxyethyl]-1,2-benzenediol:oxygen oxidoreductase(deaminating)(flavin-containing) (rxn01836_c0), EC 1.4.3.4, 1.4.3.9
   H2O + O2 + Arterenol → NH3 + H2O2 + 3,4-Dihydroxymandelaldehyde  (cytosol)
   Genes: KDHFCO_01180 or KDHFCO_08345 or KDHFCO_08350
   KEGG R02532; MetaNetX MNXR94988

15. 3,4-Dihydroxymandelaldehyde:NAD+ oxidoreductase (rxn03335_c0), EC 1.2.1.3, 1.1.1.70
   H2O + NAD + 3,4-Dihydroxymandelaldehyde ⇌ 2 H+ + NADH + Dihydroxymandelic acid  (cytosol)
   Genes: KDHFCO_12640
   KEGG R04882; MetaNetX MNXR109188

16. 4-aminobutanal:NAD+ 1-oxidoreductase (rxn01851_c0), EC 1.2.1.3, 1.1.1.70
   H2O + NAD + 4-Aminobutanal → 2 H+ + NADH + GABA  (cytosol)
   Genes: KDHFCO_12640
   KEGG R02549; MetaNetX MNXR95191

17. Phenethylamine:oxygen oxidoreductase (deaminating) (rxn01903_c0), EC 1.4.3.4, 1.4.3.9
   H2O + O2 + Phenethylamine → NH3 + H2O2 + alpha-Tolualdehyde  (cytosol)
   Genes: KDHFCO_01180 or KDHFCO_08345 or KDHFCO_08350
   KEGG R02613; MetaNetX MNXR102461

18. 5-Hydroxytryptamine:oxygen oxidoreductase(deaminating)(flavin-containing) (rxn02081_c0), EC 1.4.3.4, 1.4.3.9
   H2O + O2 + Serotonin → NH3 + H2O2 + 5-Hydroxyindoleacetaldehyde  (cytosol)
   Genes: KDHFCO_01180 or KDHFCO_08345 or KDHFCO_08350
   KEGG R02908; MetaNetX MNXR95082

19. 5-Hydroxyindoleacetaldehyde:NAD+ oxidoreductase (rxn03354_c0), EC 1.2.1.3, 1.1.1.70
   H2O + NAD + 5-Hydroxyindoleacetaldehyde ⇌ 2 H+ + NADH + 5-Hydroxyindoleacetate  (cytosol)
   Genes: KDHFCO_12640
   KEGG R04903; MetaNetX MNXR109205

20. 4-[(1R)-1-Hydroxy-2-(methylamino)ethyl]-1,2-benzenediol:oxygen oxidoreductase(deaminating)(flavin-containing) (rxn02087_c0), EC 1.4.3.4, 1.4.3.9
   H2O + O2 + L-Adrenaline → H2O2 + Methanamine + 3,4-Dihydroxymandelaldehyde  (cytosol)
   Genes: KDHFCO_01180 or KDHFCO_08345 or KDHFCO_08350
   KEGG R02919; MetaNetX MNXR107825

21. 2-Propyn-1-al:NAD+ oxidoreductase (rxn02106_c0), EC 1.2.1.3, 1.1.1.70
   H2O + NAD + 2-Propyn-1-al ⇌ 2 H+ + NADH + Propynoate  (cytosol)
   Genes: KDHFCO_12640
   KEGG R02940; MetaNetX MNXR107839

22. D-Glucuronolactone:NAD+ oxidoreductase (rxn02122_c0), EC 1.2.1.3, 1.1.1.70
   2 H2O + NAD + Glucurone → 3 H+ + NADH + D-Glucarate  (cytosol)
   Genes: KDHFCO_12640
   KEGG R02957; MetaNetX MNXR95753

23. 4-Trimethylammoniobutanal:NAD+ 1-oxidoreductase (rxn02350_c0), EC 1.2.1.3, 1.1.1.70
   H2O + NAD + 4-Trimethylammoniobutanal ⇌ 2 H+ + NADH + gamma-butyrobetaine  (cytosol)
   Genes: KDHFCO_12640
   KEGG R03283; MetaNetX MNXR108074

24. (S)-Methylmalonate semialdehyde:NAD+ oxidoreductase (rxn02729_c0), EC 1.2.1.3, 1.1.1.70
   H2O + NAD + 3-Oxo-2-methylpropanoate ⇌ 2 H+ + NADH + Methylmalonate  (cytosol)
   Genes: KDHFCO_12640

25. Imidazole acetaldehyde:NAD+ oxidoreductase (rxn02853_c0), EC 1.2.1.3, 1.1.1.70
   H2O + NAD + Imidazole acetaldehyde ⇌ 2 H+ + NADH + 4-Imidazoleacetate  (cytosol)
   Genes: KDHFCO_12640
   KEGG R04065; MetaNetX MNXR95745

26. 4-(2-Aminoethyl)-1,2-benzenediol:oxygen oxidoreductase(deaminating)(flavin-containing) (rxn02993_c0), EC 1.4.3.4, 1.4.3.9
   H2O + O2 + Dopamine → NH3 + H2O2 + Protocatechuatealdehyde  (cytosol)
   Genes: KDHFCO_01180 or KDHFCO_08345 or KDHFCO_08350
   KEGG R04300; MetaNetX MNXR94989

27. 3,4-Dihydroxyphenylacetaldehyde:NAD+ oxidoreductase (rxn02364_c0), EC 1.2.1.3, 1.1.1.70
   H2O + NAD + Protocatechuatealdehyde ⇌ 2 H+ + NADH + Homoprotocatechuate  (cytosol)
   Genes: KDHFCO_12640
   KEGG R03300; MetaNetX MNXR94831

28. 3alpha,7alpha-Dihydroxy-5beta-cholestan-26-al:NAD+ oxidoreductase (rxn03106_c0), EC 1.2.1.3, 1.1.1.70
   H2O + NAD + 3alpha,7alpha-Dihydroxy-5beta-cholestan-26-al ⇌ 2 H+ + NADH + 3alpha,7alpha-Dihydroxy-5beta-cholestanate  (cytosol)
   Genes: KDHFCO_12640
   KEGG R04506; MetaNetX MNXR108934

29. N-Methylhistamine:oxygen oxidoreductase (deaminating) (copper-containing) (rxn03195_c0), EC 1.4.3.4, 1.4.3.9
   H2O + O2 + 3-Methylhistamine → NH3 + H2O2 + Methylimidazoleacetaldehyde  (cytosol)
   Genes: KDHFCO_01180 or KDHFCO_08345 or KDHFCO_08350
   KEGG R04674; MetaNetX MNXR109037

30. 3-Methoxytyramine:oxygen oxidoreductase (deaminating) (copper-containing) (rxn03342_c0), EC 1.4.3.4, 1.4.3.9
   H2O + O2 + 3-Methoxytyramine → NH3 + H2O2 + 3-Methoxy-4-hydroxyphenylacetaldehyde  (cytosol)
   Genes: KDHFCO_01180 or KDHFCO_08345 or KDHFCO_08350
   KEGG R04890; MetaNetX MNXR94931

31. L-Normetanephrine:oxygen oxidoreductase (deaminating) (copper-containing) (rxn03345_c0), EC 1.4.3.4, 1.4.3.9
   H2O + O2 + L-Normetanephrine → NH3 + H2O2 + 3-Methoxy-4-hydroxyphenylglycolaldehyde  (cytosol)
   Genes: KDHFCO_01180 or KDHFCO_08345 or KDHFCO_08350
   KEGG R04893; MetaNetX MNXR109198

32. 3-Methoxy-4-hydroxyphenylglycolaldehyde:NAD+ oxidoreductase (rxn03343_c0), EC 1.2.1.3, 1.1.1.70
   H2O + NAD + 3-Methoxy-4-hydroxyphenylglycolaldehyde ⇌ 2 H+ + NADH + Vanillylmandelic acid  (cytosol)
   Genes: KDHFCO_12640
   KEGG R04891; MetaNetX MNXR109196

33. L-Metanephrine:oxygen oxidoreductase (deaminating) (flavin-containing) (rxn03346_c0), EC 1.4.3.4, 1.4.3.9
   H2O + O2 + L-Metanephrine → H2O2 + Methanamine + 3-Methoxy-4-hydroxyphenylglycolaldehyde  (cytosol)
   Genes: KDHFCO_01180 or KDHFCO_08345 or KDHFCO_08350
   KEGG R04894; MetaNetX MNXR109199

34. 3-Hydroxykynurenamine:oxygen oxidoreductase(deaminating)(flavin-containing) (rxn03358_c0), EC 1.4.3.4, 1.4.3.9
   O2 + 3-Hydroxykynurenamine → NH3 + H2O2 + Quinoline-4,8-diol  (cytosol)
   Genes: KDHFCO_01180 or KDHFCO_08345 or KDHFCO_08350
   KEGG R04907; MetaNetX MNXR94907

35. 5-Hydroxykynurenamine:oxygen oxidoreductase(deaminating)(flavin-containing) (rxn03359_c0), EC 1.4.3.4, 1.4.3.9
   O2 + 5-Hydroxykynurenamine → NH3 + H2O2 + Quinoline-4,6-diol  (cytosol)
   Genes: KDHFCO_01180 or KDHFCO_08345 or KDHFCO_08350

36. Chloroacetaldehyde:NAD+ oxidoreductase (rxn03598_c0), EC 1.2.1.3, 1.1.1.70
   H2O + NAD + 2-Chloroethanal ⇌ 2 H+ + NADH + Chloroacetic acid  (cytosol)
   Genes: KDHFCO_12640
   KEGG R05286; MetaNetX MNXR109457

37. Aldehyde:NAD+ oxidoreductase (rxn04234_c0), EC 1.2.1.3, 1.1.1.70
   H2O + NAD + Perillaldehyde ⇌ 2 H+ + NADH + Perillic acid  (cytosol)
   Genes: KDHFCO_12640
   KEGG R06366; MetaNetX MNXR110183

38. Spermidine acetyltransferase (rxn09264_c0), EC 2.3.1.57
   Acetyl-CoA + Spermidine → H+ + CoA + N1-Acetylspermidine  (cytosol)
   Genes: KDHFCO_04605
   MetaNetX MNXR104491

39. Spermidine acetyltransferase (N8) (rxn09265_c0), EC 2.3.1.57
   Acetyl-CoA + Spermidine → H+ + CoA + N8-Acetylspermidine  (cytosol)
   Genes: KDHFCO_04605
   MetaNetX MNXR104492

40. diamine transaminase (rxn09880_c0), EC 2.3.1.57
   Acetyl-CoA + Spermine → H+ + CoA + N1-Acetylspermine  (cytosol)
   Genes: KDHFCO_04605
   MetaNetX MNXR97455

41. Spermidine acetyltransferase (spermine) (rxn09949_c0), EC 2.3.1.57
   2 Acetyl-CoA + Spermine → 2 H+ + 2 CoA + N1,N12-Diacetylspermine  (cytosol)
   Genes: KDHFCO_04605

42. 1-octanal dehydrogenase (NAD+) (rxn09975_c0), EC 1.2.1.3, 1.1.1.70
   H2O + NAD + octanal ⇌ 2 H+ + NADH + octanoate  (cytosol)
   Genes: KDHFCO_12640
   MetaNetX MNXR95760

43. didemethylcitalopram:oxygen oxidoreductase(deaminating)(flavin-containing) (rxn11875_c0), EC 1.4.3.4, 1.4.3.9
   H2O + O2 + Didemethylcitalopram → NH3 + H2O2 + Citalopram aldehyde  (cytosol)
   Genes: KDHFCO_01180 or KDHFCO_08345 or KDHFCO_08350
   KEGG R08348; MetaNetX MNXR97217

44. Citalopram:oxygen oxidoreductase(deaminating)(flavin-containing) (rxn12038_c0), EC 1.4.3.4, 1.4.3.9
   H2O + O2 + Citalopram → H2O2 + Citalopram aldehyde + (CH3)2NH  (cytosol)
   Genes: KDHFCO_01180 or KDHFCO_08345 or KDHFCO_08350
   KEGG R08346; MetaNetX MNXR111897

45. Demethylcitalopram:oxygen oxidoreductase(deaminating)(flavin-containing) (rxn12039_c0), EC 1.4.3.4, 1.4.3.9
   H2O + O2 + Demethylcitalopram → H2O2 + Methanamine + Citalopram aldehyde  (cytosol)
   Genes: KDHFCO_01180 or KDHFCO_08345 or KDHFCO_08350
   KEGG R08347; MetaNetX MNXR111898

46. aldehyde dehydrogenase, putative / antiquitin, putative (rxn31363_c0), EC 1.2.1.3, 1.1.1.70
   H2O + NADP + Acetaldehyde → 2 H+ + NADPH + Acetate  (cytosol)
   Genes: KDHFCO_12640

47. 3-Butyn-1-al:NAD+ oxidoreductase (rxn33160_c0), EC 1.2.1.3, 1.1.1.70
   H2O + NAD + 3-Butyn-1-al ⇌ 2 H+ + NADH + 3-Butynoate  (cytosol)
   Genes: KDHFCO_12640

Genes: KDHFCO_12640, KDHFCO_04605, KDHFCO_01180, KDHFCO_08345, KDHFCO_08350